Lipopolysaccharide biosynthesis in Methylotenera sp. (strain 301)
Subsystem of Path2Models BMID000000141531, a genome-scale metabolic model of Methylotenera sp. (strain 301). It holds 21 reactions and 28 genes.
The model assigns no subsystems; reactions are grouped by the KEGG pathway of their KEGG reaction, so a group may be only a fragment of its pathway. Arrows are two-way because the pipeline did not curate directions.

1. D-glycero-beta-D-manno-heptose-7-phosphate aldose-ketose-isomerase (MNXR4759_i), EC 5.3.1.28
   sedoheptulose 7-phosphate(2-) <-> D-glycero-beta-D-manno-heptose 7-phosphate  (intracellular)
   Genes: M301_2249

2. ATP:D-glycero-beta-D-manno-heptose 7-phosphate 1-phosphotransferase (MNXR2785_i), EC 2.7.1.167
   H(+) + D-glycero-beta-D-manno-heptose 1,7-bisphosphate + ADP <-> D-glycero-beta-D-manno-heptose 7-phosphate + ATP  (intracellular)
   Genes: M301_2011

3. D-glycero-beta-D-manno-heptose 1,7-bisphosphate 7-phosphohydrolase (MNXR2786_i), EC 3.1.3.82
   D-glycero-beta-D-manno-heptose 1,7-bisphosphate + H2O <-> D-glycero-beta-D-manno-heptose 1-phosphate + phosphate  (intracellular)
   Genes: M301_2146 or M301_2251 or MetaCyc_GHRP_2299_MONOMER

4. ATP:D-glycero-beta-D-manno-heptose 1-phosphate adenylyltransferase (MNXR55602_i), EC 2.7.7.70
   H(+) + D-glycero-beta-D-manno-heptose 1-phosphate + ATP <-> diphosphate(3-) + ADP-D-glycero-D-manno-heptose(2-)  (intracellular)
   Genes: M301_2011 or MetaCyc_GHRP_2055_MONOMER

5. ADP-D-glycero-D-manno-heptose 6-epimerase (MNXR55011_i), EC 5.1.3.20
   ADP-D-glycero-D-manno-heptose(2-) <-> ADP-L-glycero-beta-D-manno-heptose  (intracellular)
   Genes: M301_2010 or MetaCyc_GHRP_2054_MONOMER

6. CTP:3-deoxy-D-manno-octulosonate cytidylyltransferase (MNXR3174_i), EC 2.7.7.38
   H(+) + diphosphate(3-) + CMP-3-deoxy-D-manno-octulosonate <-> CTP(3-) + 3-deoxy-D-manno-octulosonate  (intracellular)
   Genes: M301_0666 or MetaCyc_GHRP_686_MONOMER

7. 3-Deoxy-D-manno-octulosonate-8-phosphate 8-phosphohydrolase (MNXR3175_i), EC 3.1.3.45
   phosphate + 3-deoxy-D-manno-octulosonate <-> 8-phosphonato-3-deoxy-D-manno-oct-2-ulosonate(3-) + H2O  (intracellular)
   Genes: M301_0234 or MetaCyc_GHRP_248_MONOMER

8. phosphoenolpyruvate:D-arabinose-5-phosphate C-(1-carboxyvinyl)transferase (phosphate-hydrolysing, 2-carboxy-2-oxoethyl-forming) (MNXR3176_i), EC 2.5.1.55, 4.1.2.16
   D-arabinose 5-phosphate + H2O + phosphoenolpyruvate <-> 8-phosphonato-3-deoxy-D-manno-oct-2-ulosonate(3-) + phosphate  (intracellular)
   Genes: M301_2263 or MetaCyc_GHRP_2311_MONOMER

9. GTP:D-glycero-alpha-D-manno-heptose 1-phosphate guanylyltransferase (MNXR9052_i), EC 2.7.7.71
   H(+) + D-glycero-alpha-D-manno-heptose 1-phosphate + GTP <-> diphosphate(3-) + GDP-D-glycero-alpha-D-manno-heptose  (intracellular)
   Genes: M301_2250

10. R05146 (MNXR37169_i), EC 2.3.1.-
   (KDO)2-(lauroyl)-lipid IVA + holo-[acyl-carrier protein] <-> a dodecanoyl-[acp] + (KDO)2-lipid IVA  (intracellular)
   Genes: M301_2025

11. CMP-3-deoxy-D-manno-oct-2-ulosonate:(KDO)-lipid IVA 3-deoxy-D-manno-oct-2-ulosonate transferase (MNXR3620_i), EC 2.4.99.13
   H(+) + CMP + (KDO)2-lipid IVA <-> (KDO)-lipid IVA + CMP-3-deoxy-D-manno-octulosonate  (intracellular)
   Genes: M301_2725

12. CMP-3-deoxy-D-manno-oct-2-ulosonate:lipid IVA 3-deoxy-D-manno-oct-2-ulosonate transferase (MNXR3619_i), EC 2.4.99.12
   H(+) + (KDO)-lipid IVA + CMP <-> lipid IVA(4-) + CMP-3-deoxy-D-manno-octulosonate  (intracellular)
   Genes: M301_2725

13. ATP:2,3,2',3'-tetrakis(3-hydroxytetradecanoyl)-D-glucosaminyl-beta-D-1,6-glucosaminyl-alpha-phosphate 4-O'-phosphotransferase (MNXR5010_i), EC 2.7.1.130
   H(+) + lipid IVA(4-) + ADP <-> lipid A disaccharide + ATP  (intracellular)
   Genes: M301_0664 or MetaCyc_GHRP_684_MONOMER

14. UDP-2,3-bis(3-hydroxytetradecanoyl)glucosamine:2,3-bis-(3-hydroxytetradecanoyl)-alpha-D-glucosaminyl-1-phosphate 2,3-bis(3-hydroxytetradecanoyl)-glucosaminyltransferase (MNXR55674_i), EC 2.4.1.182
   H(+) + lipid A disaccharide + UDP <-> UDP-2,3-bis(3-hydroxytetradecanoyl)-D-glucosamine(2-) + lipid X(2-)  (intracellular)
   Genes: M301_1325 or MetaCyc_GHRP_1359_MONOMER

15. UDP-2,3-bis[(3R)-3-hydroxymyristoyl]-alpha-D-glucosamine 2,3-bis[(3R)-3-hydroxymyristoyl]-beta-D-glucosaminyl 1-phosphate phosphohydrolase (MNXR5314_i), EC 3.6.1.54
   2 H(+) + lipid X(2-) + UMP(2-) <-> UDP-2,3-bis(3-hydroxytetradecanoyl)-D-glucosamine(2-) + H2O  (intracellular)
   Genes: M301_0512 or MetaCyc_GHRP_532_MONOMER

16. (3R)-3-hydroxymyristoyl-[acyl-carrier protein]:UDP-3-O-[(3R)-3-hydroxymyristoyl]-alpha-D-glucosamine N-acetyltransferase (MNXR36061_i), EC 2.3.1.191
   UDP-2,3-bis(3-hydroxytetradecanoyl)-D-glucosamine(2-) + holo-[acyl-carrier protein] <-> (3R)-3-Hydroxytetradecanoyl-[acyl-carrier protein] + UDP-3-O-[(3R)-3-hydroxytetradecanoyl]-D-glucosamine(1-)  (intracellular)
   Genes: M301_1322

17. (R)-3-Hydroxytetradecanoly-[acyl-carrier-protein]:UDP-N-acetyl-glucosamine 3-O-(3-hydroxytetradecanoyl)transferase (MNXR36064_i), EC 2.3.1.129
   UDP-3-O-[(3R)-3-hydroxytetradecanoyl]-N-acetyl-alpha-D-glucosamine + holo-[acyl-carrier protein] <-> (3R)-3-Hydroxytetradecanoyl-[acyl-carrier protein] + UDP-N-acetyl-alpha-D-glucosamine(2-)  (intracellular)
   Genes: M301_1324

18. UDP-3-O-[(3R)-3-hydroxymyristoyl]-N-acetylglucosamine amidohydrolase (MNXR56025_i), EC 3.5.1.108
   H2O + UDP-3-O-[(3R)-3-hydroxytetradecanoyl]-N-acetyl-alpha-D-glucosamine <-> UDP-3-O-[(3R)-3-hydroxytetradecanoyl]-D-glucosamine(1-) + acetate  (intracellular)
   Genes: M301_2415 or MetaCyc_GHRP_2466_MONOMER

19. ATP:D-glycero-alpha-D-manno-heptose 7-phosphate 1-phosphotransferase (MNXR9090_i), EC 2.7.1.168
   H(+) + D-glycero-alpha-D-manno-heptose 1,7-bisphosphate + ADP <-> ATP + D-glycero-alpha-D-manno-heptose 7-phosphate  (intracellular)
   Genes: M301_2248

20. D-glycero-alpha-D-manno-heptose 7-phosphate aldose-ketose-isomerase (MNXR19003_i), EC 5.3.1.28
   sedoheptulose 7-phosphate(2-) <-> D-glycero-alpha-D-manno-heptose 7-phosphate  (intracellular)
   Genes: M301_2249

21. D-glycero-alpha-D-manno-heptose 1,7-bisphosphate 7-phosphohydrolase (MNXR9056_i), EC 3.1.3.83
   H2O + D-glycero-alpha-D-manno-heptose 1,7-bisphosphate <-> D-glycero-alpha-D-manno-heptose 1-phosphate + phosphate  (intracellular)
   Genes: M301_2146 or M301_2251

Genes: M301_0666, MetaCyc_GHRP_686_MONOMER, M301_0234, MetaCyc_GHRP_248_MONOMER, M301_0664, MetaCyc_GHRP_684_MONOMER, M301_1325, MetaCyc_GHRP_1359_MONOMER, M301_2249, M301_2146, M301_2251, MetaCyc_GHRP_2299_MONOMER, M301_2011, MetaCyc_GHRP_2055_MONOMER, M301_2025, M301_2725, M301_2010, MetaCyc_GHRP_2054_MONOMER, M301_0512, MetaCyc_GHRP_532_MONOMER, M301_2263, MetaCyc_GHRP_2311_MONOMER, M301_1322, M301_2415, MetaCyc_GHRP_2466_MONOMER, M301_1324, M301_2248, M301_2250